Lysine biosynthesis in [Clostridium] clostridioforme 1 (metagenomic species pangenome msp_0020)
Subsystem of Gut microbiome atlas model msp_0020, a genome-scale metabolic model of [Clostridium] clostridioforme 1 (metagenomic species pangenome msp_0020). It holds 14 reactions.
The model file names no subsystems; reactions are grouped by the subsystem or pathway that their identifiers have in BiGG, VMH, KEGG or MetaCyc, so a group may be only a fragment of its pathway.

- 2-Oxoglutarate + L-2-Aminoadipate <=> L-Glutamate + 2-Oxoadipate in the cytosol. L-2-Aminoadipate:2-oxoglutarate aminotransferase (EC 2.6.1.39), no gene assigned.
- 2-Oxoglutarate + N-acetyl-LL-2,6-diaminopimelate <=> L-Glutamate + L-2-Acetamido-6-oxopimelate in the cytosol. Acetyl-L,L-diaminopimelate aminotransferase (EC 2.6.1.-), no gene assigned.
- 2-Oxoglutarate + N-Succinyl-L-2,6-diaminopimelate <=> L-Glutamate + N-Succinyl-L-2-amino-6-oxopimelate in the cytosol. N-Succinyl-L-2,6-diaminoheptanedioate:2-ocoglytarate (EC 2.6.1.17), no gene assigned.
- H2O + Acetyl-CoA + tetrahydrodipicolinate <=> CoA + L-2-Acetamido-6-oxopimelate in the cytosol. Acetyl-CoA:L-2,3,4,5-tetrahydrodipicolinate N2-acetyltransferase (EC 2.3.1.89), no gene assigned.
- H2O + N-acetyl-LL-2,6-diaminopimelate => Acetate + LL-2,6-Diaminopimelate in the cytosol. N6-Acetyl-LL-2,6-diaminoheptanedioate amidohydrolase (EC 3.5.1.47), no gene assigned.
- H2O + N-Succinyl-L-2,6-diaminopimelate <=> Succinate + LL-2,6-Diaminopimelate in the cytosol. N-Succinyl-LL-2,6-diaminoheptanedioate amidohydrolase (EC 3.5.1.18), no gene assigned.
- LL-2,6-Diaminopimelate <=> meso-2,6-Diaminopimelate in the cytosol. LL-2,6-Diaminoheptanedioate 2-epimerase (EC 5.1.1.7), no gene assigned.
- H+ + meso-2,6-Diaminopimelate => CO2 + L-Lysine in the cytosol. meso-2,6-Diaminoheptanedioate carboxy-lyase (EC 4.1.1.20), no gene assigned.
- H2O + NADP + meso-2,6-Diaminopimelate <=> NADPH + NH3 + H+ + L-2-Amino-6-oxopimelate in the cytosol. meso-2,6-diaminoheptanedioate:NADP+ oxidoreductase (deaminating) (EC 1.4.1.16), no gene assigned.
- ATP + meso-2,6-Diaminopimelate + UDP-N-acetylmuramoyl-L-alanyl-D-glutamate => ADP + Phosphate + H+ + UDP-N-acetylmuramoyl-L-alanyl-D-gamma-glutamyl-meso-2-6-diaminopimelate in the cytosol. UDP-N-acetylmuramoyl-L-alanyl-D-glutamate:meso-2,6- (EC 6.3.2.13), no gene assigned.
- ATP + Ala-Ala + UDP-N-acetylmuramoyl-L-alanyl-D-gamma-glutamyl-meso-2-6-diaminopimelate => ADP + Phosphate + H+ + UDP-N-acetylmuramoyl-L-alanyl-D-glutamyl-6-carboxy-L-lysyl-D-alanyl- D-alanine in the cytosol. UDP-N-acetylmuramoyl-L-alanyl-D-glutamyl-meso-2,6- (EC 6.3.2.10, 6.3.2.15), no gene assigned.
- 2-Oxoglutarate + LL-2,6-Diaminopimelate => H2O + L-Glutamate + H+ + tetrahydrodipicolinate in the cytosol. LL-2,6-diaminoheptanedioate:2-oxoglutarate aminotransferase (EC 2.6.1.83), no gene assigned.
- NAD + tetrahydrodipicolinate <=> NADH + H+ + Dihydrodipicolinate in the cytosol. 2,3,4,5-Tetrahydrodipicolinate:NAD+ oxidoreductase (EC 1.3.1.26), no gene assigned.
- NADP + tetrahydrodipicolinate <=> NADPH + H+ + Dihydrodipicolinate in the cytosol. 2,3,4,5-Tetrahydrodipicolinate:NADP+ oxidoreductase (EC 1.3.1.26), no gene assigned.